Reactions with no subsystem in Escherichia coli (genome 562.54942) (part 3 of 4)
Subsystem of BiGGr 562_54942, a genome-scale metabolic model of Escherichia coli (genome 562.54942). It holds 579 reactions and 265 genes.

reaction | equation | compartment | EC | gene rule | PMID
__Ecoli_panGEMs__O16GLCT2: Glucosyltransferase II (LPS O16 antigen biosynthesis) | Galactofuranosyl-glucosyl-O-acetyl-rhamanosyl-N-acetylglucosamyl-undecaprenyl diphosphate + UDP-alpha-D-glucose(2-) -> hydron + O16 antigen undecaprenyl diphosphate + UDP(3-) | cytosol | - | - | -
__Ecoli_panGEMs__PUACGAMS: Poly-?-1,6-N-acetyl-D-glucosamine synthase | Poly-?-1,6-N-acetyl-D-glucosamine + UDP(3-) <-> UDP-N-acetyl-alpha-D-glucosamine(2-) | cytosol | - | ECAGCDON_00925 and ECAGCDON_00926 | -
__Ecoli_panGEMs__R00693: acetyl-CoA:L-phenylalanine N-acetyltransferase | acetyl-CoA(4-) + L-phenylalanine zwitterion -> Ecoli_panGEMs__C03519 + coenzyme A(4-) | cytosol | - | ECAGCDON_03348 | -
__Ecoli_panGEMs__APH140: Acylphosphatase (C14:0) | H2O + Tetradecanoyl-phosphate (n-C14:0) -> 2 hydron + phosphate + tetradecanoate | cytosol | - | ECAGCDON_00869 | -
__Ecoli_panGEMs__2AGPEAT140: 2-acyl-glycerophospho-ethanolamine acyltransferase (n-C14:0) | PE(0:0/14:0) + ATP(4-) + tetradecanoate -> adenosine 5'-monophosphate(2-) + Phosphatidylethanolamine (ditetradecanoyl, n-C14:0) + diphosphate(3-) | cytosol | - | ECAGCDON_02755 | -
__Ecoli_panGEMs__2AGPGAT140: 2-acyl-glycerophospho-glycerol acyltransferase (n-C14:0) | 2-Acyl-sn-glycero-3-phosphoglycerol (n-C14:0) + ATP(4-) + tetradecanoate -> adenosine 5'-monophosphate(2-) + Phosphatidylglycerol (ditetradecanoyl, n-C14:0) + diphosphate(3-) | cytosol | - | ECAGCDON_02755 | -
__Ecoli_panGEMs__LPLIPAL2ATG140: Lysophospholipase L2 (acyltransferase, 2-acyl-glycerophosphoglycerol, n-C14:0) | 2-Acyl-sn-glycero-3-phosphoglycerol (n-C14:0) + Phosphatidylglycerol (ditetradecanoyl, n-C14:0) -> Acyl phosphatidylglycerol (n-C14:0) + sn-glycero-3-phosphoglycerol(1-) | cytosol | - | ECAGCDON_03743 | -
__Ecoli_panGEMs__LPLIPAL2ATE140: Lysophospholipase L2 (acyltransferase, 2-acyl-glycerophosphoethanolamine, n-C14:0) | PE(0:0/14:0) + Phosphatidylglycerol (ditetradecanoyl, n-C14:0) -> Acyl phosphatidylglycerol (n-C14:0) + glycerophosphatidylethanolamine | cytosol | - | ECAGCDON_03743 | -
__Ecoli_panGEMs__SCYSDS: SUF Cysteine desulfuration | L-cysteine zwitterion + SufSE sulfur acceptor complex -> L-alanine + SufSE with bound sulfur | cytosol | - | ECAGCDON_01593 and ECAGCDON_01592 | -
__Ecoli_panGEMs__FECRMR1: Ferrichrome reductase | FADH2(2-) + 2 Ferrichrome -> FAD + 2 iron(2+) + 2 Ferrichrome minus Fe(III) + 2 hydron | cytosol | - | - | -
__Ecoli_panGEMs__ARBTNR1: Aerobactin reductase | 2 Aerobactin + FADH2(2-) -> 2 aerobactinate(3-) + FAD + 2 iron(2+) + 2 hydron | cytosol | - | - | -
__Ecoli_panGEMs__FEOXAMR1: Ferroxamine reductase | FADH2(2-) + 2 Generic ferrioxamine-Fe-III -> FAD + 2 iron(2+) + 2 Ferroxamine minus Fe(3) + 2 hydron | cytosol | - | ECAGCDON_04298 | -
__Ecoli_panGEMs__FE3HOXR1: Fe(III)hydroxamate reductase | FADH2(2-) + 2 Fe(III)hydroxamate -> FAD + 2 iron(2+) + 2 Fe(III)hydoxamate, unloaded + 2 hydron | cytosol | - | - | -
__Ecoli_panGEMs__CPGNR1: Coprogen(Fe(III)) reductase | 2 Coprogen + FADH2(2-) -> 2 Coprogen unloaded (no Fe(III)) + FAD + 2 iron(2+) + 2 hydron | cytosol | - | - | -
__Ecoli_panGEMs__ACOAD7f: Acyl-CoA dehydrogenase (hexadecanoyl-CoA) | FAD + palmitoyl-CoA(4-) <-> FADH2(2-) + (E)-hexadec-2-enoyl-CoA(4-) | cytosol | - | ECAGCDON_00216 | -
__Ecoli_panGEMs__ACOAD8f: Acyl-CoA dehydrogenase (octadecanoyl-CoA) | FAD + stearoyl-CoA(4-) <-> FADH2(2-) + trans-2-octadecenoyl-CoA(4-) | cytosol | - | ECAGCDON_00216 | -
__Ecoli_panGEMs__ACOAD5f: Acyl-CoA dehydrogenase (dodecanoyl-CoA) | lauroyl-CoA(4-) + FAD <-> trans-dodec-2-enoyl-CoA(4-) + FADH2(2-) | cytosol | - | ECAGCDON_00216 | -
__Ecoli_panGEMs__ACOAD3f: Acyl-CoA dehydrogenase (octanoyl-CoA) | FAD + octanoyl-CoA(4-) <-> FADH2(2-) + trans-oct-2-enoyl-CoA(4-) | cytosol | - | ECAGCDON_00216 | -
__Ecoli_panGEMs__ACOAD2f: Acyl-CoA dehydrogenase (hexanoyl-CoA) | FAD + hexanoyl-CoA(4-) <-> FADH2(2-) + trans-hex-2-enoyl-CoA(4-) | cytosol | - | ECAGCDON_00216 | -
__Ecoli_panGEMs__ACOAD4f: Acyl-CoA dehydrogenase (decanoyl-CoA) | decanoyl-CoA(4-) + FAD <-> trans-dec-2-enoyl-CoA(4-) + FADH2(2-) | cytosol | - | ECAGCDON_00216 | -
__Ecoli_panGEMs__ACOAD6f: Acyl-CoA dehydrogenase (tetradecanoyl-CoA) | FAD + myristoyl-CoA(4-) <-> FADH2(2-) + trans-tetradec-2-enoyl-CoA(4-) | cytosol | - | ECAGCDON_00216 | -
__Ecoli_panGEMs__ACOAD1fr: Acyl-CoA dehydrogenase (butanoyl-CoA) | crotonoyl-CoA(4-) + FADH2(2-) -> butyryl-CoA(4-) + FAD | cytosol | - | ECAGCDON_01608 | -
__Ecoli_panGEMs__ACOAD1fr:2: Acyl-CoA dehydrogenase (butanoyl-CoA) | butyryl-CoA(4-) + FAD -> crotonoyl-CoA(4-) + FADH2(2-) | cytosol | - | ECAGCDON_00216 | -
__Ecoli_panGEMs__APH180: Acylphosphatase (C18:0) | H2O + Octadecanoyl-phosphate (n-C18:0) -> 2 hydron + octadecanoate + phosphate | cytosol | - | ECAGCDON_00869 | -
__Ecoli_panGEMs__2AGPGAT180: 2-acyl-glycerophospho-glycerol acyltransferase (n-C18:0) | 2-Acyl-sn-glycero-3-phosphoglycerol (n-C18:0) + ATP(4-) + octadecanoate -> adenosine 5'-monophosphate(2-) + Phosphatidylglycerol (dioctadecanoyl, n-C18:0) + diphosphate(3-) | cytosol | - | ECAGCDON_02755 | -
__Ecoli_panGEMs__PGSA141: Phosphatidylglycerol synthase (n-C14:1) | CDP-1,2-ditetradec-7-enoylglycerol + sn-glycerol 3-phosphate(2-) -> cytidine 5'-monophosphate(2-) + hydron + Phosphatidylglycerophosphate (ditetradec-7-enoyl, n-C14:1) | cytosol | - | ECAGCDON_01826 | -
__Ecoli_panGEMs__PGPP141: Phosphatidylglycerol phosphate phosphatase (n-C14:1) | H2O + Phosphatidylglycerophosphate (ditetradec-7-enoyl, n-C14:1) -> Phosphatidylglycerol (ditetradec-7-enoyl, n-C14:1) + phosphate | cytosol | - | ECAGCDON_00318 or ECAGCDON_01187 | -
__Ecoli_panGEMs__PSSA141: Phosphatidylserine syntase (n-C14:1) | CDP-1,2-ditetradec-7-enoylglycerol + L-serine -> cytidine 5'-monophosphate(2-) + hydron + Phosphatidylserine (ditetradec-7-enoyl, n-C14:1) | cytosol | - | ECAGCDON_02508 | -
__Ecoli_panGEMs__PSSA180: Phosphatidylserine syntase (n-C18:0) | CDP-1,2-dioctadecanoylglycerol + L-serine -> cytidine 5'-monophosphate(2-) + hydron + Phosphatidylserine (dioctadecanoyl, n-C18:0) | cytosol | - | ECAGCDON_02508 | -
__Ecoli_panGEMs__CDAPPA180: CDP-Diacylglycerol pyrophostatase (n-C18:0) | CDP-1,2-dioctadecanoylglycerol + H2O -> cytidine 5'-monophosphate(2-) + 2 hydron + 1,2-dioctadecanoyl-sn-glycerol 3-phosphate | cytosol | - | ECAGCDON_03838 | -
__Ecoli_panGEMs__PAPA180: Phosphatidate phosphatase (n-C18:0) | H2O + 1,2-dioctadecanoyl-sn-glycerol 3-phosphate -> 1,2-dioctadecanoyl-sn-glycerol + phosphate | cytosol | - | ECAGCDON_01187 | -
__Ecoli_panGEMs__DAGK180: Diacylglycerol kinase (n-C18:0) | 1,2-dioctadecanoyl-sn-glycerol + ATP(4-) -> ADP(3-) + hydron + 1,2-dioctadecanoyl-sn-glycerol 3-phosphate | cytosol | - | ECAGCDON_03965 | -
__Ecoli_panGEMs__CDAPPA140: CDP-Diacylglycerol pyrophostatase (n-C14:0) | CDP-1,2-ditetradecanoylglycerol + H2O -> cytidine 5'-monophosphate(2-) + 2 hydron + 1,2-dimyrsitoylphosphatidate(2-) | cytosol | - | ECAGCDON_03838 | -
__Ecoli_panGEMs__PGSA140: Phosphatidylglycerol synthase (n-C14:0) | CDP-1,2-ditetradecanoylglycerol + sn-glycerol 3-phosphate(2-) -> cytidine 5'-monophosphate(2-) + hydron + Phosphatidylglycerophosphate (ditetradecanoyl, n-C14:0) | cytosol | - | ECAGCDON_01826 | -
__Ecoli_panGEMs__PGPP140: Phosphatidylglycerol phosphate phosphatase (n-C14:0) | H2O + Phosphatidylglycerophosphate (ditetradecanoyl, n-C14:0) -> Phosphatidylglycerol (ditetradecanoyl, n-C14:0) + phosphate | cytosol | - | ECAGCDON_00318 or ECAGCDON_01187 | -
__Ecoli_panGEMs__LPADSS: Lipid A disaccaride synthase | lipid X(2-) + UDP-2,3-bis(3-hydroxytetradecanoyl)glucosamine -> hydron + 2,3,2',3'-tetrakis(3-hydroxytetradecanoyl)-alpha-D-glucosaminyl-1,6-beta-D-glucosamine 1-phosphate(2-) + UDP(3-) | cytosol | - | ECAGCDON_00175 | -
__Ecoli_panGEMs__3HAD140: 3-hydroxyacyl-[acyl-carrier-protein] dehydratase (n-C14:0) | (R)-3-Hydroxytetradecanoyl-[acyl-carrier protein] -> H2O + Trans-Tetradec-2-enoyl-[acyl-carrier protein] | cytosol | - | ECAGCDON_00855 or ECAGCDON_00173 | -
__Ecoli_panGEMs__PGSA181: Phosphatidylglycerol synthase (n-C18:1) | CDP-1,2-dioctadec-11-enoylglycerol + sn-glycerol 3-phosphate(2-) -> cytidine 5'-monophosphate(2-) + hydron + Phosphatidylglycerophosphate (dioctadec-11-enoyl, n-C18:1) | cytosol | - | ECAGCDON_01826 | -
__Ecoli_panGEMs__PGPP181: Phosphatidylglycerol phosphate phosphatase (n-C18:1) | H2O + Phosphatidylglycerophosphate (dioctadec-11-enoyl, n-C18:1) -> Phosphatidylglycerol (dioctadec-11-enoyl, n-C18:1) + phosphate | cytosol | - | ECAGCDON_01187 or ECAGCDON_00318 | -
__Ecoli_panGEMs__LPLIPAL2ATG181: Lysophospholipase L2 (acyltransferase, 2-acyl-glycerophosphoglycerol, n-C18:1) | 2-Acyl-sn-glycero-3-phosphoglycerol (n-C18:1) + Phosphatidylglycerol (dioctadec-11-enoyl, n-C18:1) -> Acyl phosphatidylglycerol (n-C18:1) + sn-glycero-3-phosphoglycerol(1-) | cytosol | - | ECAGCDON_03743 | -
__Ecoli_panGEMs__LPLIPAL2ATE181: Lysophospholipase L2 (acyltransferase, 2-acyl-glycerophosphoethanolamine, n-C18:1) | 2-Acyl-sn-glycero-3-phosphoethanolamine (n-C18:1) + Phosphatidylglycerol (dioctadec-11-enoyl, n-C18:1) -> Acyl phosphatidylglycerol (n-C18:1) + glycerophosphatidylethanolamine | cytosol | - | ECAGCDON_03743 | -
__Ecoli_panGEMs__CFAS180G: Cyclopropane fatty acid synthase (Phosphatidylglycerol, n-C18:0) | 2 (S)-S-adenosyl-L-methionine + Phosphatidylglycerol (dioctadec-11-enoyl, n-C18:1) -> 2 S-adenosyl-L-homocysteine zwitterion + Cyclopropane phosphatidylglycerol (dioctadec-11,12-cyclo-anoyl, n-C18:0 cyclo) + 2 hydron | cytosol | - | ECAGCDON_01574 | -
__Ecoli_panGEMs__PSSA181: Phosphatidylserine syntase (n-C18:1) | CDP-1,2-dioctadec-11-enoylglycerol + L-serine -> cytidine 5'-monophosphate(2-) + hydron + Phosphatidylserine (dioctadec-11-enoyl, n-C18:1) | cytosol | - | ECAGCDON_02508 | -
__Ecoli_panGEMs__RNDR2b: Ribonucleoside-diphosphate reductase (GDP) (glutaredoxin) | GDP(3-) + Glutaredoxin (reduced) -> dGDP(3-) + Glutaredoxin (oxidized) + H2O | cytosol | - | (ECAGCDON_00750 and ECAGCDON_02591 and ECAGCDON_02592) or (ECAGCDON_02591 and ECAGCDON_02592 and ECAGCDON_00965) or (ECAGCDON_02591 and ECAGCDON_02592 and ECAGCDON_01566) or (ECAGCDON_02591 and ECAGCDON_02592 and ECAGCDON_03527) | -
__Ecoli_panGEMs__PSSA161: Phosphatidylserine syntase (n-C16:1) | CDP-1,2-dihexadec-9-enoylglycerol + L-serine -> cytidine 5'-monophosphate(2-) + hydron + Phosphatidylserine (dihexadec-9-enoyl, n-C16:1) | cytosol | - | ECAGCDON_02508 | -
__Ecoli_panGEMs__PGSA161: Phosphatidylglycerol synthase (n-C16:1) | CDP-1,2-dihexadec-9-enoylglycerol + sn-glycerol 3-phosphate(2-) -> cytidine 5'-monophosphate(2-) + hydron + Phosphatidylglycerophosphate (dihexadec-9-enoyl, n-C16:1) | cytosol | - | ECAGCDON_01826 | -
__Ecoli_panGEMs__PGPP161: Phosphatidylglycerol phosphate phosphatase (n-C16:1) | H2O + Phosphatidylglycerophosphate (dihexadec-9-enoyl, n-C16:1) -> Phosphatidylglycerol (dihexadec-9-enoyl, n-C16:1) + phosphate | cytosol | - | ECAGCDON_00318 or ECAGCDON_01187 | -
__Ecoli_panGEMs__FDMO4: FMNH2-dependent monooxygenase (butanesulfonate) | butane-1-sulfonate + FMNH2(2-) + dioxygen -> butanal + FMN + H2O + hydron + sulfite | cytosol | - | ECAGCDON_00836 | -
__Ecoli_panGEMs__FE3HOXR2: Fe(III)hydroxamate reductase | 2 Fe(III)hydroxamate + FMNH2(2-) -> 2 iron(2+) + 2 Fe(III)hydoxamate, unloaded + FMN + 2 hydron | cytosol | - | - | -
__Ecoli_panGEMs__FDMO6: FMNH2-dependent monooxygenase (sulfoacetate) | FMNH2(2-) + dioxygen + sulfonatoacetate -> FMN + glyoxylate + H2O + hydron + sulfite | cytosol | - | ECAGCDON_00836 | -
__Ecoli_panGEMs__FECRMR2: Ferrichrome reductase | 2 Ferrichrome + FMNH2(2-) -> 2 iron(2+) + 2 Ferrichrome minus Fe(III) + FMN + 2 hydron | cytosol | - | - | -
__Ecoli_panGEMs__ARBTNR2: Aerobactin reductase | 2 Aerobactin + FMNH2(2-) -> 2 aerobactinate(3-) + 2 iron(2+) + FMN + 2 hydron | cytosol | - | - | -
__Ecoli_panGEMs__FEOXAMR2: Ferroxamine reductase | 2 Generic ferrioxamine-Fe-III + FMNH2(2-) -> 2 iron(2+) + 2 Ferroxamine minus Fe(3) + FMN + 2 hydron | cytosol | - | ECAGCDON_04298 | -
__Ecoli_panGEMs__FEENTERR2: Fe-enterobactin reduction (Fe(III)-unloading) | 2 Fe-enterobactin + FMNH2(2-) -> 2 enterobactin + 2 iron(2+) + FMN + 2 hydron | cytosol | - | - | -
__Ecoli_panGEMs__FDMO2: FMNH2-dependent monooxygenase (methanesulfonate) | FMNH2(2-) + methanesulfonate + dioxygen -> formaldehyde + FMN + H2O + hydron + sulfite | cytosol | - | ECAGCDON_00836 | -
__Ecoli_panGEMs__CPGNR2: Coprogen(Fe(III)) reductase | 2 Coprogen + FMNH2(2-) -> 2 Coprogen unloaded (no Fe(III)) + 2 iron(2+) + FMN + 2 hydron | cytosol | - | - | -
__Ecoli_panGEMs__DHNPA2r: Dihydroneopterin aldolase reversible | Dihydroneopterin <-> 2-amino-6-(hydroxymethyl)-7,8-dihydropteridin-4-ol + (Z)-1,2-ethenediol | cytosol | - | ECAGCDON_02970 | -
__Ecoli_panGEMs__CDAPPA120: CDP-Diacylglycerol pyrophostatase (n-C12:0) | CDP-1,2-didodecanoylglycerol + H2O -> cytidine 5'-monophosphate(2-) + 2 hydron + 1,2-didodecanoyl-sn-glycerol 3-phosphate | cytosol | - | ECAGCDON_03838 | -
__Ecoli_panGEMs__PSSA120: Phosphatidylserine syntase (n-C12:0) | CDP-1,2-didodecanoylglycerol + L-serine -> cytidine 5'-monophosphate(2-) + hydron + Phosphatidylserine (didodecanoyl, n-C12:0) | cytosol | - | ECAGCDON_02508 | -
__Ecoli_panGEMs__APG3PAT181: Acyl-phosphate:glycerol-3-phosphate acyltransferase (C18:1) | sn-glycerol 3-phosphate(2-) + Octadecanoyl-phosphate (n-C18:1) -> 1-octadec-11-enoyl-sn-glycerol 3-phosphate + hydron + phosphate | cytosol | - | ECAGCDON_02971 | -
__Ecoli_panGEMs__APH181: Acylphosphatase (C18:1) | H2O + Octadecanoyl-phosphate (n-C18:1) -> 2 hydron + oleate + phosphate | cytosol | - | ECAGCDON_00869 | -
__Ecoli_panGEMs__2AGPGAT181: 2-acyl-glycerophospho-glycerol acyltransferase (n-C18:1) | 2-Acyl-sn-glycero-3-phosphoglycerol (n-C18:1) + ATP(4-) + oleate -> adenosine 5'-monophosphate(2-) + Phosphatidylglycerol (dioctadec-11-enoyl, n-C18:1) + diphosphate(3-) | cytosol | - | ECAGCDON_02755 | -
__Ecoli_panGEMs__2AGPEAT181: 2-acyl-glycerophospho-ethanolamine acyltransferase (n-C18:1) | 2-Acyl-sn-glycero-3-phosphoethanolamine (n-C18:1) + ATP(4-) + oleate -> adenosine 5'-monophosphate(2-) + Phosphatidylethanolamine (dioctadec-11-enoyl, n-C18:1) + diphosphate(3-) | cytosol | - | ECAGCDON_02755 | -
__Ecoli_panGEMs__METSOXR1: L-methionine-S-oxide reductase | L-methionine (S)-S-oxide + Reduced thioredoxin -> H2O + L-methionine + Oxidized thioredoxin | cytosol | - | (ECAGCDON_02505 and ECAGCDON_04148) or (ECAGCDON_03699 and ECAGCDON_04148) or (ECAGCDON_03464 and ECAGCDON_02505) or (ECAGCDON_03464 and ECAGCDON_03699) | -
__Ecoli_panGEMs__METSOXR2: L-methionine-R-sulfoxide reductase | L-methionine (R)-S-oxide + Reduced thioredoxin -> H2O + L-methionine + Oxidized thioredoxin | cytosol | - | (ECAGCDON_02505 and ECAGCDON_01692) or (ECAGCDON_03699 and ECAGCDON_01692) or (ECAGCDON_01745 and ECAGCDON_03699) or (ECAGCDON_01745 and ECAGCDON_02505) | -
__Ecoli_panGEMs__RNDR2: Ribonucleoside-diphosphate reductase (GDP) | GDP(3-) + Reduced thioredoxin -> dGDP(3-) + H2O + Oxidized thioredoxin | cytosol | - | (ECAGCDON_03699 and ECAGCDON_02149 and ECAGCDON_02150) or (ECAGCDON_02505 and ECAGCDON_02149 and ECAGCDON_02150) | -
__Ecoli_panGEMs__THIORDXi: Hydrogen peroxide reductase (thioredoxin) | hydrogen peroxide + Reduced thioredoxin -> 2 H2O + Oxidized thioredoxin | cytosol | - | (ECAGCDON_03699 and ECAGCDON_02402) or ECAGCDON_01624 or (ECAGCDON_02505 and ECAGCDON_02402) | -
__Ecoli_panGEMs__DSBDR: DsbD reductase | Fused thiol:disulfide interchange protein (oxidized) + Reduced thioredoxin -> Fused thiol:disulfide interchange protein (reduced) + Oxidized thioredoxin | cytosol | - | (ECAGCDON_02505 and ECAGCDON_04063) or (ECAGCDON_03699 and ECAGCDON_04063) | -
__Ecoli_panGEMs__HEMEOS: Heme O synthase | 2-trans,6-trans-farnesyl diphosphate(3-) + H2O + ferroheme b(2-) -> ferroheme o(2-) + diphosphate(3-) | cytosol | - | ECAGCDON_00328 | -
ICHORS:2: isochorismate synthase | chorismate(2-) -> isochorismate(2-) | cytosol | - | ECAGCDON_00494 | -
__Ecoli_panGEMs__DNMPPA: Dihydroneopterin monophosphate dephosphorylase | 7,8-dihydroneopterin 3'-phosphate(2-) + H2O -> Dihydroneopterin + phosphate | cytosol | - | - | -
__Ecoli_panGEMs__DHNPTE: Dihydroneopterin epimerase | Dihydroneopterin <-> 7,8-dihydromonapterin | cytosol | - | ECAGCDON_02970 | -
__Ecoli_panGEMs__CYANST: Cyanide sulfurtransferase | hydrogen cyanide + Thiosulfate -> hydron + sulfite + thiocyanate | cytosol | - | ECAGCDON_03333 or ECAGCDON_02584 or ECAGCDON_02444 | -
__Ecoli_panGEMs__GMAND: GDP-D-mannose dehydratase | GDP-alpha-D-mannose(2-) -> Ecoli_panGEMs__gdpofuc_DUP1 + H2O | cytosol | - | ECAGCDON_01967 | -
__Ecoli_panGEMs__GDMANE: GDP-4-dehydro-6-deoxy-D-mannose epimerase | Ecoli_panGEMs__gdpofuc_DUP1 -> GDP-4-dehydro-6-deoxy-alpha-D-mannose(2-) | cytosol | - | ECAGCDON_01966 | -
GLUN_1: glutaminase | L-glutamine + H2O -> L-glutamate(1-) + ammonium | cytosol | - | ECAGCDON_00384 or ECAGCDON_01434 | -
__Ecoli_panGEMs__TDPAGTA: DTDP-4-amino-4,6-dideoxy-D-glucose transaminase | dTDP-4-dehydro-6-deoxy-alpha-D-glucose(2-) + L-glutamate(1-) -> 2-oxoglutarate(2-) + DTDP-4-amino-4,6-dideoxy-D-galactose | cytosol | - | ECAGCDON_03709 | -
__Ecoli_panGEMs__ASCBPL: L-ascorbate 6-phosphate lactonase | L-ascorbate-6-phosphate + H2O -> 3-dehydro-L-gulonate 6-phosphate + hydron | cytosol | - | ECAGCDON_04121 | -
PPTHpp: Phosphonate hydrogenase (periplasm) | H2O + hydrogenphosphite -> dihydrogen + phosphate | periplasm | - | ECAGCDON_00284 | -
__Ecoli_panGEMs__CYANSTpp: Cyanide sulfurtransferase (periplasmic) | hydrogen cyanide + Thiosulfate -> hydron + sulfite + thiocyanate | periplasm | - | ECAGCDON_01218 | -
SPODMpp: superoxide dismutase | 2 hydron + 2 superoxide -> hydrogen peroxide + dioxygen | periplasm | 1.15.1.1 | ECAGCDON_01558 | -
__Ecoli_panGEMs__LIPAHT2ex: Core oligosaccharide lipid A:hexadecanoate transferase (n-C16:0) (extracellular membrane) | Core oligosaccharide lipid A + hydron + hexadecanoate -> H2O + Hepta-acylated core oligosaccharide lipid A (E. coli) | extracellular space | - | ECAGCDON_00525 | -
__Ecoli_panGEMs__LIPAHTex: Lipid A:hexadecanoate transferase (n-C16:0) (extracellular membrane) | hydron + hexadecanoate + (Kdo)2-lipid A(6-) (E. coli) -> H2O + Hepta-acylated KDO(2)-lipid (A) | extracellular space | - | ECAGCDON_00525 | -
__Ecoli_panGEMs__ECAP1pp: Enterobacterial common antigen polymerase (periplasm) | 2 alpha-D-FucNAc4-(1->4)-beta-D-ManNAcA-(1->4)-D-GlcNAc-undecaprenyl diphosphate(3-) -> (enterobacterial common antigen)x2 undecaprenyl-diphosphate + hydron + ditrans,polycis-undecaprenyl diphosphate(3-) | periplasm | - | ECAGCDON_03703 and ECAGCDON_03712 | -
__Ecoli_panGEMs__ECAP2pp: Enterobacterial common antigen polymerase (periplasm) | (enterobacterial common antigen)x2 undecaprenyl-diphosphate + alpha-D-FucNAc4-(1->4)-beta-D-ManNAcA-(1->4)-D-GlcNAc-undecaprenyl diphosphate(3-) -> (enterobacterial common antigen)x3 undecaprenyl-diphosphate + hydron + ditrans,polycis-undecaprenyl diphosphate(3-) | periplasm | - | ECAGCDON_03703 and ECAGCDON_03712 | -
__Ecoli_panGEMs__ECAP3pp: Enterobacterial common antigen polymerase (periplasm) | (enterobacterial common antigen)x3 undecaprenyl-diphosphate + alpha-D-FucNAc4-(1->4)-beta-D-ManNAcA-(1->4)-D-GlcNAc-undecaprenyl diphosphate(3-) -> (enterobacterial common antigen)x4 undecaprenyl-diphosphate + hydron + ditrans,polycis-undecaprenyl diphosphate(3-) | periplasm | - | ECAGCDON_03703 and ECAGCDON_03712 | -
__Ecoli_panGEMs__ECA4OALpp: Enterobacterial common antigen (x4) O-antigen ligase (periplasm) | Core oligosaccharide lipid A + (enterobacterial common antigen)x4 undecaprenyl-diphosphate -> (enterobacterial common antigen)x4 core oligosaccharide lipid A + hydron + ditrans,polycis-undecaprenyl diphosphate(3-) | periplasm | - | ECAGCDON_03539 | -
__Ecoli_panGEMs__COLIPAKpp: Lipid A core kinase (periplasm) | Core oligosaccharide lipid A + ditrans,polycis-undecaprenyl diphosphate(3-) -> Core oligosaccharide lipid A diphosphate + ditrans,polycis-undecaprenyl phosphate(2-) | periplasm | - | ECAGCDON_02089 | -
__Ecoli_panGEMs__FE3HOXR3: Fe(III)hydroxamate reductase | 2 Fe(III)hydroxamate + 1,5-dihydroriboflavin -> 2 iron(2+) + 2 Fe(III)hydoxamate, unloaded + 2 hydron + riboflavin | cytosol | - | - | -
__Ecoli_panGEMs__FEENTERR3: Fe-enterobactin reduction (Fe(III)-unloading) | 2 Fe-enterobactin + 1,5-dihydroriboflavin -> 2 enterobactin + 2 iron(2+) + 2 hydron + riboflavin | cytosol | - | - | -
__Ecoli_panGEMs__LA4NTpp: 4-amino-4-deoxy-L-arabinotransferase (LPS lipid A modification, periplasmic face of membrane)) | Core oligosaccharide lipid A + Undecaprenyl phosphate-4-amino-4-deoxy-L-arabinose -> 4-Amino-4-deoxy-L-arabinose modified core oligosaccharide lipid A + ditrans,polycis-undecaprenyl phosphate(2-) | periplasm | - | ECAGCDON_02173 | -
__Ecoli_panGEMs__AGM4PA: N-Acetyl-D-glucosamine(anhydrous)N-Acetylmuramyl-tetrapeptide amidase | N-Acetyl-D-glucosamine(anhydrous)N-Acetylmuramyl-tetrapeptide + H2O -> L-alanine-D-glutamate-meso-2,6-diaminoheptanedioate-D-alanine + N-Acetyl-D-glucosamine(anhydrous)N-Acetylmuramic acid | cytosol | - | ECAGCDON_00103 | -
__Ecoli_panGEMs__4PCP: Tetrapeptide L,D-carboxypeptidase | L-alanine-D-glutamate-meso-2,6-diaminoheptanedioate-D-alanine + H2O -> L-alanine-D-glutamate-meso-2,6-diaminoheptanedioate + D-alanine | cytosol | - | ECAGCDON_01092 | -
__Ecoli_panGEMs__LADGMDH: L-alanyl-gamma-D-glutamyl-meso-diaminopimelate hydrolase | L-alanine-D-glutamate-meso-2,6-diaminoheptanedioate + H2O -> meso-2,6-diaminopimelic acid dizwitterion + L-alanyl-D-glutamate(1-) | cytosol | - | ECAGCDON_01236 | -
__Ecoli_panGEMs__UM3PL: UDP-N-acetylmuramate:L-alanyl-gamma-D-glutamyl-meso-diaminopimelate ligase | L-alanine-D-glutamate-meso-2,6-diaminoheptanedioate + ATP(4-) + UDP-N-acetyl-alpha-D-muramate(3-) -> ADP(3-) + hydron + phosphate + UDP-N-acetyl-alpha-D-muramoyl-L-alanyl-D-gamma-glutamyl-meso-2,6-diaminoheptanedioate(4-) | cytosol | - | ECAGCDON_04160 | -
__Ecoli_panGEMs__DAAD: D-Amino acid dehydrogenase | D-alanine + FAD + H2O -> FADH2(2-) + ammonium + pyruvate | cytosol | - | ECAGCDON_01088 | -
__Ecoli_panGEMs__UM4PL: UDP-N-acetylmuramate:L-alanyl-gamma-D-glutamyl-meso-diaminopimelate-D-alanine ligase | L-alanine-D-glutamate-meso-2,6-diaminoheptanedioate-D-alanine + ATP(4-) + UDP-N-acetyl-alpha-D-muramate(3-) -> ADP(3-) + hydron + phosphate + UDP-N-acetylmuramoyl-L-alanyl-D-gamma-glutamyl-meso-2,6-diaminopimelate-D-alanine | cytosol | - | ECAGCDON_04160 | -
__Ecoli_panGEMs__UM4PCP: UDP-N-acetylmuramoyl-L-alanyl-D-gamma-glutamyl-meso-2,6-diaminopimelate-D-alanine L,D-carboxypeptidase | H2O + UDP-N-acetylmuramoyl-L-alanyl-D-gamma-glutamyl-meso-2,6-diaminopimelate-D-alanine -> D-alanine + UDP-N-acetyl-alpha-D-muramoyl-L-alanyl-D-gamma-glutamyl-meso-2,6-diaminoheptanedioate(4-) | cytosol | - | ECAGCDON_01092 | -
__Ecoli_panGEMs__AGMH: N-Acetyl-D-glucosamine(anhydrous)N-Acetylmuramyl beta -1,4-N-acetylglucosaminidase | N-Acetyl-D-glucosamine(anhydrous)N-Acetylmuramic acid + H2O -> N-acetyl-D-glucosamine + 1,6-anhydro-N-acetyl-beta-muramate | cytosol | - | ECAGCDON_01007 | -
__Ecoli_panGEMs__DAPAL: 2,3-diaminopropionate amonnia lyase | 2,3-diaminopropionate + H2O -> 2 ammonium + pyruvate | cytosol | - | ECAGCDON_02790 | -
__Ecoli_panGEMs__ARBTNR3: Aerobactin reductase | 2 Aerobactin + 1,5-dihydroriboflavin -> 2 aerobactinate(3-) + 2 iron(2+) + 2 hydron + riboflavin | cytosol | - | - | -
__Ecoli_panGEMs__FEOXAMR3: Ferroxamine reductase | 2 Generic ferrioxamine-Fe-III + 1,5-dihydroriboflavin -> 2 iron(2+) + 2 Ferroxamine minus Fe(3) + 2 hydron + riboflavin | cytosol | - | ECAGCDON_04298 | -
__Ecoli_panGEMs__FECRMR3: Ferrichrome reductase | 2 Ferrichrome + 1,5-dihydroriboflavin -> 2 iron(2+) + 2 Ferrichrome minus Fe(III) + 2 hydron + riboflavin | cytosol | - | - | -
__Ecoli_panGEMs__CPGNR3: Coprogen(Fe(III)) reductase | 2 Coprogen + 1,5-dihydroriboflavin -> 2 Coprogen unloaded (no Fe(III)) + 2 iron(2+) + 2 hydron + riboflavin | cytosol | - | - | -
__Ecoli_panGEMs__AAMYL: Alpha-amylase | 1,4-alpha-D-glucan -> Maltohexaose | cytosol | - | ECAGCDON_01841 | -
__Ecoli_panGEMs__AAMYLpp: Alpha-amylase (periplasm) | 1,4-alpha-D-glucan -> Maltohexaose | periplasm | - | ECAGCDON_03486 | -
__Ecoli_panGEMs__O16AP1pp: O16 antigen polymerase (periplasm) | 2 O16 antigen undecaprenyl diphosphate -> hydron + (O16 antigen)x2 undecaprenyl diphosphate + ditrans,polycis-undecaprenyl diphosphate(3-) | periplasm | - | ECAGCDON_01940 and ECAGCDON_01949 | -
__Ecoli_panGEMs__O16AP2pp: O16 antigen polymerase (periplasm) | (O16 antigen)x2 undecaprenyl diphosphate + O16 antigen undecaprenyl diphosphate -> hydron + (O16 antigen)x3 undecaprenyl diphosphate + ditrans,polycis-undecaprenyl diphosphate(3-) | periplasm | - | ECAGCDON_01940 and ECAGCDON_01949 | -
__Ecoli_panGEMs__O16AP3pp: O16 antigen polymerase (periplasm) | (O16 antigen)x3 undecaprenyl diphosphate + O16 antigen undecaprenyl diphosphate -> hydron + (O16 antigen)x4 undecaprenyl diphosphate + ditrans,polycis-undecaprenyl diphosphate(3-) | periplasm | - | ECAGCDON_01940 and ECAGCDON_01949 | -
__Ecoli_panGEMs__O16A4Lpp: O16 anitgen (x4) ligase (periplasm) | Core oligosaccharide lipid A + (O16 antigen)x4 undecaprenyl diphosphate -> hydron + (O16 antigen)x4 core oligosaccharide lipid A + ditrans,polycis-undecaprenyl diphosphate(3-) | periplasm | - | ECAGCDON_03539 | -
__Ecoli_panGEMs__AGM4PCP: N-Acetyl-D-glucosamine(anhydrous)N-Acetylmuramyl-tetrapeptide L,D-carboxypeptidase | N-Acetyl-D-glucosamine(anhydrous)N-Acetylmuramyl-tetrapeptide + H2O -> D-alanine + N-Acetyl-D-glucosamine(anhydrous)N-Acetylmuramyl-tripeptide | cytosol | - | ECAGCDON_01092 | -
__Ecoli_panGEMs__AGM3PA: N-Acetyl-D-glucosamine(anhydrous)N-Acetylmuramyl-tripeptide amidase | N-Acetyl-D-glucosamine(anhydrous)N-Acetylmuramyl-tripeptide + H2O -> L-alanine-D-glutamate-meso-2,6-diaminoheptanedioate + N-Acetyl-D-glucosamine(anhydrous)N-Acetylmuramic acid | cytosol | - | ECAGCDON_00103 | -
__Ecoli_panGEMs__AGM3PH: N-Acetyl-D-glucosamine(anhydrous)N-Acetylmuramyl-tripeptide beta -1,4-N-acetylglucosaminidase | N-Acetyl-D-glucosamine(anhydrous)N-Acetylmuramyl-tripeptide + H2O -> N-acetyl-D-glucosamine + 1,6-anhydrous-N-Acetylmuramyl-tripeptide | cytosol | - | ECAGCDON_01007 | -
__Ecoli_panGEMs__AM3PA: Anhydrous-N-Acetylmuramyl-tripeptide amidase | 1,6-anhydrous-N-Acetylmuramyl-tripeptide + H2O -> L-alanine-D-glutamate-meso-2,6-diaminoheptanedioate + 1,6-anhydro-N-acetyl-beta-muramate | cytosol | - | ECAGCDON_00103 | -
__Ecoli_panGEMs__SELNPS: Selenophosphate synthase | ATP(4-) + H2O + selanide -> adenosine 5'-monophosphate(2-) + phosphate + Selenophosphate | cytosol | - | ECAGCDON_01678 | -
__Ecoli_panGEMs__R08224: selenophosphate:O-phospho-L-seryl-tRNASec selenium transferase | Ecoli_panGEMs__C16638 + H2O + Selenophosphate -> 2 phosphate + Ecoli_panGEMs__sectrna | cytosol | - | ECAGCDON_03507 | -
__Ecoli_panGEMs__UPLA4FNT: Undecaprenyl phosphate-L-Ara4FN transferase | ditrans,polycis-undecaprenyl phosphate(2-) + UDP-4-deoxy-4-formamido-beta-L-arabinopyranose(2-) -> Undecaprenyl phosphate-4-amino-4-formyl-L-arabinose + UDP(3-) | cytosol | - | ECAGCDON_02170 | -
__Ecoli_panGEMs__UPLA4FNF: Undecaprenyl phosphate-L-Ara4FN formylase | H2O + Undecaprenyl phosphate-4-amino-4-formyl-L-arabinose -> formate + Undecaprenyl phosphate-4-amino-4-deoxy-L-arabinose | cytosol | - | ECAGCDON_02172 | -
__Ecoli_panGEMs__HEPT2: Heptosyltransferase II (LPS core synthesis) | ADP-L-glycero-beta-D-manno-heptose(2-) + heptosyl-(KDO)2-lipid A(6-) -> ADP(3-) + hydron + Heptosyl-heptosyl-kdo2-lipidA | cytosol | - | ECAGCDON_03537 | -
__Ecoli_panGEMs__HEPK1: LPS heptose kinase I (LPS core synthesis) | ATP(4-) + Heptosyl-heptosyl-kdo2-lipidA -> ADP(3-) + hydron + Phospho-heptosyl-heptosyl-kdo2-lipidA | cytosol | - | ECAGCDON_03547 | -
__Ecoli_panGEMs__HEPT3: Heptosyltransferase III (LPS core synthesis) | ADP-L-glycero-beta-D-manno-heptose(2-) + Phospho-heptosyl-heptosyl-kdo2-lipidA -> ADP(3-) + hydron + Heptosyl-phospho-heptosyl-heptosyl-kdo2-lipidA | cytosol | - | ECAGCDON_03549 | -
__Ecoli_panGEMs__HEPK2: LPS heptose kinase II (LPS core synthesis) | ATP(4-) + Heptosyl-phospho-heptosyl-heptosyl-kdo2-lipidA -> ADP(3-) + hydron + Phospho-heptosyl-phospho-heptosyl-heptosyl-kdo2-lipidA | cytosol | - | ECAGCDON_03542 | -
__Ecoli_panGEMs__MOAT3C: 3-deoxy-D-manno-octulosonic acid transferase III (LPS core biosynthesis) | CMP-3-deoxy-beta-D-manno-octulosonate(2-) + Phospho-heptosyl-phospho-heptosyl-heptosyl-kdo2-lipidA -> cytidine 5'-monophosphate(2-) + hydron + Kdo-phospho-heptosyl-phospho-heptosyl-heptosyl-kdo2-lipidA | cytosol | - | ECAGCDON_03541 | -
__Ecoli_panGEMs__RHAT1: Rhamnosyltransferase I (LPS core biosynthesis) | dTDP-6-deoxy-beta-L-mannose(2-) + Kdo-phospho-heptosyl-phospho-heptosyl-heptosyl-kdo2-lipidA -> dTDP(3-) + hydron + Inner core oligosaccharide lipid A (E coli) | cytosol | - | ECAGCDON_03546 | -
__Ecoli_panGEMs__GLCTR1: Glucosyltransferase I (LPS core synthesis) | Inner core oligosaccharide lipid A (E coli) + UDP-alpha-D-glucose(2-) -> Glucosyl-inner core oligosaccharide lipid A + hydron + UDP(3-) | cytosol | - | ECAGCDON_03548 | -
__Ecoli_panGEMs__GALT1: Galactosyltransferase I (LPS core synthesis) | Glucosyl-inner core oligosaccharide lipid A + UDP-alpha-D-glucose(2-) -> Galactosyl-glucosyl-inner core oligosaccharide lipid A + hydron + UDP(3-) | cytosol | - | ECAGCDON_03545 | -
__Ecoli_panGEMs__GLCTR2: Glucosyltransferase II (LPS core synthesis) | Galactosyl-glucosyl-inner core oligosaccharide lipid A + UDP-alpha-D-glucose(2-) -> Glucosyl-galactosyl-glucosyl-inner core oligosaccharide lipid A + hydron + UDP(3-) | cytosol | - | ECAGCDON_03544 | -
__Ecoli_panGEMs__GLCTR3: Glucosyltransferase III (LPS core synthesis) | Glucosyl-galactosyl-glucosyl-inner core oligosaccharide lipid A + UDP-alpha-D-glucose(2-) -> Glucosyl-glucosyl-galactosyl-glucosyl-inner core oligosaccharide lipid A + hydron + UDP(3-) | cytosol | - | ECAGCDON_03543 | -
__Ecoli_panGEMs__HEPT4: Heptosyltransferase IV (LPS core synthesis) | ADP-L-glycero-beta-D-manno-heptose(2-) + Glucosyl-glucosyl-galactosyl-glucosyl-inner core oligosaccharide lipid A -> ADP(3-) + Core oligosaccharide lipid A + hydron | cytosol | - | ECAGCDON_03540 | -
ATPM:2: ATP maintenance requirement | ATP(4-) + H2O -> ADP(3-) + hydron + phosphate | cytosol | - | ECAGCDON_00553 or ECAGCDON_04090 | -
__Ecoli_panGEMs__PRAIS: Phosphoribosylaminoimidazole synthase | ATP(4-) + 2-formamido-N(1)-(5-O-phosphonato-beta-D-ribosyl)acetamidine -> ADP(3-) + 5-amino-1-(5-phospho-D-ribosyl)imidazole + 2 hydron + phosphate | cytosol | - | ECAGCDON_02421 | -
__Ecoli_panGEMs__AIRC2: Phosphoribosylaminoimidazole carboxylase | 5-amino-1-(5-phospho-D-ribosyl)imidazole + ATP(4-) + hydrogencarbonate -> 5-carboxylatoamino-1-(5-O-phosphonato-D-ribosyl)imidazole(3-) + ADP(3-) + hydron + phosphate | cytosol | - | ECAGCDON_00419 | -
__Ecoli_panGEMs__PLIPA1E140pp: Phospholipase A1 (phosphatidylethanolamine, n-C14:0) (periplasm) | H2O + Phosphatidylethanolamine (ditetradecanoyl, n-C14:0) -> PE(0:0/14:0) + hydron + tetradecanoate | periplasm | - | ECAGCDON_03739 | -
__Ecoli_panGEMs__PLIPA1E161pp: Phospholipase A1 (phosphatidylethanolamine, n-C16:1) (periplasm) | H2O + Phosphatidylethanolamine (dihexadec-9enoyl, n-C16:1) -> 2-Acyl-sn-glycero-3-phosphoethanolamine (n-C16:1) + hydron + palmitoleate | periplasm | - | ECAGCDON_03739 | -
__Ecoli_panGEMs__LPLIPAL2G161: Lysophospholipase L2 (2-acylglycerophosphoglycerol, n-C16:1) | 2-Acyl-sn-glycero-3-phosphoglycerol (n-C16:1) + H2O -> sn-glycero-3-phosphoglycerol(1-) + hydron + palmitoleate | cytosol | - | ECAGCDON_03743 | -
__Ecoli_panGEMs__LPLIPAL2G181: Lysophospholipase L2 (2-acylglycerophosphoglycerol, n-C18:1) | 2-Acyl-sn-glycero-3-phosphoglycerol (n-C18:1) + H2O -> sn-glycero-3-phosphoglycerol(1-) + hydron + oleate | cytosol | - | ECAGCDON_03743 | -
__Ecoli_panGEMs__LPLIPAL2E141: Lysophospholipase L2 (2-acylglycerophosphoethanolamine, n-C14:1) | 2-Acyl-sn-glycero-3-phosphoethanolamine (n-C14:1) + H2O -> glycerophosphatidylethanolamine + hydron + myristoleate | cytosol | - | ECAGCDON_03743 | -
__Ecoli_panGEMs__LPLIPAL2E161: Lysophospholipase L2 (2-acylglycerophosphoethanolamine, n-C16:1) | 2-Acyl-sn-glycero-3-phosphoethanolamine (n-C16:1) + H2O -> glycerophosphatidylethanolamine + hydron + palmitoleate | cytosol | - | ECAGCDON_03743 | -
__Ecoli_panGEMs__LPLIPAL2E181: Lysophospholipase L2 (2-acylglycerophosphoethanolamine, n-C18:1) | 2-Acyl-sn-glycero-3-phosphoethanolamine (n-C18:1) + H2O -> glycerophosphatidylethanolamine + hydron + oleate | cytosol | - | ECAGCDON_03743 | -
__Ecoli_panGEMs__LPLIPAL2G180: Lysophospholipase L2 (2-acylglycerophosphoglycerol, n-C18:0) | 2-Acyl-sn-glycero-3-phosphoglycerol (n-C18:0) + H2O -> sn-glycero-3-phosphoglycerol(1-) + hydron + octadecanoate | cytosol | - | ECAGCDON_03743 | -
__Ecoli_panGEMs__LPLIPAL2G141: Lysophospholipase L2 (2-acylglycerophosphoglycerol, n-C14:1) | 2-Acyl-sn-glycero-3-phosphoglycerol (n-C14:1) + H2O -> sn-glycero-3-phosphoglycerol(1-) + hydron + myristoleate | cytosol | - | ECAGCDON_03743 | -
__Ecoli_panGEMs__PLIPA1E120pp: Phospholipase A1 (phosphatidylethanolamine, n-C12:0) (periplasm) | H2O + Phosphatidylethanolamine (didodecanoyl, n-C12:0) -> 2-Acyl-sn-glycero-3-phosphoethanolamine (n-C12:0) + dodecanoate + hydron | periplasm | - | ECAGCDON_03739 | -
__Ecoli_panGEMs__ALPATE160pp: Apolipoprotein N-acyltransferase (phosphatidylethanolamine, periplasm) | Applipoprotein + 1,2-dihexadecanoyl-sn-glycero-3-phosphoethanolamine zwitterion -> 2-hexadecanoyl-sn-glycero-3-phosphoethanolamine zwitterion + Lipoprotein | periplasm | - | ECAGCDON_01590 and ECAGCDON_00560 | -
__Ecoli_panGEMs__PLIPA1E181pp: Phospholipase A1 (phosphatidylethanolamine, n-C18:1) (periplasm) | H2O + Phosphatidylethanolamine (dioctadec-11-enoyl, n-C18:1) -> 2-Acyl-sn-glycero-3-phosphoethanolamine (n-C18:1) + hydron + oleate | periplasm | - | ECAGCDON_03739 | -
__Ecoli_panGEMs__PGPP140pp: Phosphatidylglycerol phosphate phosphatase (periplasm, n-C14:0) | H2O + Phosphatidylglycerophosphate (ditetradecanoyl, n-C14:0) -> Phosphatidylglycerol (ditetradecanoyl, n-C14:0) + phosphate | periplasm | - | ECAGCDON_00318 or ECAGCDON_01187 | -
__Ecoli_panGEMs__PLIPA1G140pp: Phospholipase A1 (phosphatidylglycerol, n-C14:0) (periplasm) | H2O + Phosphatidylglycerol (ditetradecanoyl, n-C14:0) -> 2-Acyl-sn-glycero-3-phosphoglycerol (n-C14:0) + hydron + tetradecanoate | periplasm | - | ECAGCDON_03739 | -
__Ecoli_panGEMs__PLIPA2G140pp: Phospholipase A2 (phosphatidylglycerol, n-C14:0) (periplasm) | H2O + Phosphatidylglycerol (ditetradecanoyl, n-C14:0) -> 1-tetradecanoyl-sn-glycero-3-phospho-(1'-sn-glycerol)(1-) + hydron + tetradecanoate | periplasm | - | ECAGCDON_03739 | -
__Ecoli_panGEMs__CLPNS140pp: Cardiolipin synthase (periplasmic, n-C14:0) | 2 Phosphatidylglycerol (ditetradecanoyl, n-C14:0) <-> Cardiolipin (tetratetradecanoyl, n-C14:0) + glycerol | periplasm | - | ECAGCDON_01156 or ECAGCDON_00690 | -
__Ecoli_panGEMs__CLPNH140pp: Cardiolipin hydrolase (periplasm, n-C14:0) | Cardiolipin (tetratetradecanoyl, n-C14:0) + H2O -> hydron + 1,2-dimyrsitoylphosphatidate(2-) + Phosphatidylglycerol (ditetradecanoyl, n-C14:0) | periplasm | - | - | -
__Ecoli_panGEMs__PLIPA2A140pp: Phospholipase A2 (phosphatidate, n-C14:0) (periplasm) | H2O + 1,2-dimyrsitoylphosphatidate(2-) -> 1-tetradecanoyl-sn-glycerol 3-phosphate + hydron + tetradecanoate | periplasm | - | ECAGCDON_03739 | -
__Ecoli_panGEMs__LPLIPAL1A140pp: Lysophospholipase L1 (2-acylglycerophosphotidate, n-C14:0) (periplasm) | 1-tetradecanoyl-sn-glycerol 3-phosphate + H2O -> sn-glycerol 3-phosphate(2-) + hydron + tetradecanoate | periplasm | - | ECAGCDON_00393 | -
__Ecoli_panGEMs__PLIPA1A140pp: Phospholipase A1 (phosphatidate, n-C14:0) (periplasm) | H2O + 1,2-dimyrsitoylphosphatidate(2-) -> 2-tetradecanoyl-sn-glycerol 3-phosphate + tetradecanoate | periplasm | - | ECAGCDON_03739 | -
__Ecoli_panGEMs__CLPNS180pp: Cardiolipin synthase (periplasmic, n-C18:0) | 2 Phosphatidylglycerol (dioctadecanoyl, n-C18:0) <-> Cardiolipin (tetraoctadecanoyl, n-C18:0) + glycerol | periplasm | - | ECAGCDON_01156 or ECAGCDON_00690 | -
__Ecoli_panGEMs__CLPNH180pp: Cardiolipin hydrolase (periplasm, n-C18:0) | Cardiolipin (tetraoctadecanoyl, n-C18:0) + H2O -> hydron + 1,2-dioctadecanoyl-sn-glycerol 3-phosphate + Phosphatidylglycerol (dioctadecanoyl, n-C18:0) | periplasm | - | - | -
__Ecoli_panGEMs__PAPA180pp: Phosphatidate phosphatase (periplasmic, n-C18:0) | H2O + 1,2-dioctadecanoyl-sn-glycerol 3-phosphate -> 1,2-dioctadecanoyl-sn-glycerol + phosphate | periplasm | - | ECAGCDON_01187 | -
__Ecoli_panGEMs__PLIPA2A180pp: Phospholipase A2 (phosphatidate, n-C18:0) (periplasm) | H2O + 1,2-dioctadecanoyl-sn-glycerol 3-phosphate -> 1-stearoyl-sn-glycero-3-phosphate(2-) + hydron + octadecanoate | periplasm | - | ECAGCDON_03739 | -
__Ecoli_panGEMs__PLIPA1A180pp: Phospholipase A1 (phosphatidate, n-C18:0) (periplasm) | H2O + 1,2-dioctadecanoyl-sn-glycerol 3-phosphate -> 2-octadecanoyl-sn-glycerol 3-phosphate + octadecanoate | periplasm | - | ECAGCDON_03739 | -
__Ecoli_panGEMs__PLIPA1G180pp: Phospholipase A1 (phosphatidylglycerol, n-C18:0) (periplasm) | H2O + Phosphatidylglycerol (dioctadecanoyl, n-C18:0) -> 2-Acyl-sn-glycero-3-phosphoglycerol (n-C18:0) + hydron + octadecanoate | periplasm | - | ECAGCDON_03739 | -
__Ecoli_panGEMs__PLIPA2G180pp: Phospholipase A2 (phosphatidylglycerol, n-C18:0) (periplasm) | H2O + Phosphatidylglycerol (dioctadecanoyl, n-C18:0) -> 1-octadecanoyl-sn-glycero-3-phospho-(1'-sn-glycerol)(1-) + hydron + octadecanoate | periplasm | - | ECAGCDON_03739 | -